iCre1355_mixo (FarukEfe/McMasterU-iGEM-2025-Modelling): Glycerolipid metabolism (part 1 of 4)
Organism: Chlamydomonas reinhardtii
348 reactions and 65 genes.

reaction | equation | compartment | EC | gene rule | PMID
GLYALDOR: glyceraldehyde oxidoreductase (NAD) | (R)-Glycerate + NADH + 2 H+ ⇌ D-Glyceraldehyde + NAD+ + H2O | cytosol | - | Cre12.g500150.t1.1 | -
ALCD19: alcohol dehydrogenase (glycerol, NAD) | D-Glyceraldehyde + NADH + H+ ⇌ Glycerol + NAD+ | cytosol | 1.1.1.21, 1.1.1.72 | Cre09.g394658.t1.1 | -
ALCD19y: alcohol dehydrogenase (glycerol, NADP) | D-Glyceraldehyde + NADPH + H+ ⇌ Glycerol + NADP+ | cytosol | 1.1.1.2, 1.1.1.21, 1.1.1.372 | Cre09.g394658.t1.1 | -
GLYK: glycerol kinase | ATP + Glycerol → ADP + Glycerol 3-phosphate + H+ | cytosol | 2.7.1.30 | Cre04.g224150.t1.2 | -
G3PAT160: glycerol-3-phosphate: acyl-coa acyltransferase (16:0) | Glycerol 3-phosphate + Palmitoyl-CoA (n-C16:0CoA) → 1-hexadecanoyl-sn-glycerol 3-phosphate + CoA | cytosol | 2.3.1.15 | Cre06.g273250.t1.2 | -
AGPATCOA16018111Z: 1-hexadecanoyl-sn-glycerol 3-phosphate O-acyltransferase ((11Z)-C18:1) (CoA substrate) | 1-hexadecanoyl-sn-glycerol 3-phosphate + (11Z)-octadecenoyl-coa → CoA + 1-hexadecanoyl,2-(11Z)-octadecenoyl-sn-glycerol 3-phosphate | cytosol | - | Cre09.g398289.t1.1 | -
PAPA16018111Z: phosphatidate phosphatase (16:0/18:1(11Z)) | 1-hexadecanoyl,2-(11Z)-octadecenoyl-sn-glycerol 3-phosphate + H2O → 1,2-Diacyl-sn-glycerol (1-hexadecanoyl,2-(11Z)-octadecenoyl, 16:0/18:1(11Z)) + Phosphate | cytosol | - | - | -
ACOADAGAT16018111Z160: acyl-CoA: diacylglycerol acyltransferase (16:0) | 1,2-Diacyl-sn-glycerol (1-hexadecanoyl,2-(11Z)-octadecenoyl, 16:0/18:1(11Z)) + Palmitoyl-CoA (n-C16:0CoA) → Triacylglycerol (16:0/18:1(11Z)/16:0) + CoA | cytosol | - | Cre01.g045903.t1.1 or Cre12.g557750.t1.1 or Cre03.g205050.t1.2 or Cre09.g386912.t1.1 or Cre06.g299050.t1.2 or Cre02.g079050.t1.1 | -
TAGAH16018111Z160: triacylglycerol acylhydrolase (16:0/18:1(11Z)/16:0) | Triacylglycerol (16:0/18:1(11Z)/16:0) + H2O → 1,2-Diacyl-sn-glycerol (1-hexadecanoyl,2-(11Z)-octadecenoyl, 16:0/18:1(11Z)) + Hexadecanoate (n-C16:0) + H+ | cytosol | - | Cre01.g002400.t1.1 or Cre03.g144524.t1.1 or Cre14.g611552.t1.1 or Cre14.g615550.t1.1 or Cre09.g391986.t1.1 or Cre03.g193500.t1.2 or Cre05.g234801.t1.1 or Cre06.g275150.t1.2 or Cre07.g325150.t1.1 or Cre12.g541352.t1.1 or Cre12.g541352.t2.1 or Cre12.g498750.t1.1 or Cre17.g698600.t1.1 or Cre17.g699100.t1.1 or Cre07.g322900.t1.1 | -
ACOADAGAT16018111Z180: acyl-CoA: diacylglycerol acyltransferase (18:0) | 1,2-Diacyl-sn-glycerol (1-hexadecanoyl,2-(11Z)-octadecenoyl, 16:0/18:1(11Z)) + octadecanoyl-coa → Triacylglycerol (16:0/18:1(11Z)/18:0) + CoA | cytosol | - | Cre01.g045903.t1.1 or Cre12.g557750.t1.1 or Cre03.g205050.t1.2 or Cre09.g386912.t1.1 or Cre06.g299050.t1.2 or Cre02.g079050.t1.1 | -
TAGAH16018111Z180: triacylglycerol acylhydrolase (16:0/18:1(11Z)/18:0) | Triacylglycerol (16:0/18:1(11Z)/18:0) + H2O → 1,2-Diacyl-sn-glycerol (1-hexadecanoyl,2-(11Z)-octadecenoyl, 16:0/18:1(11Z)) + octadecanoate (n-C18:0) + H+ | cytosol | - | Cre01.g002400.t1.1 or Cre03.g144524.t1.1 or Cre14.g611552.t1.1 or Cre14.g615550.t1.1 or Cre09.g391986.t1.1 or Cre03.g193500.t1.2 or Cre05.g234801.t1.1 or Cre06.g275150.t1.2 or Cre07.g325150.t1.1 or Cre12.g541352.t1.1 or Cre12.g541352.t2.1 or Cre12.g498750.t1.1 or Cre17.g698600.t1.1 or Cre17.g699100.t1.1 or Cre07.g322900.t1.1 | -
ACOADAGAT16018111Z18111Z: acyl-CoA: diacylglycerol acyltransferase (18:1(11Z)) | 1,2-Diacyl-sn-glycerol (1-hexadecanoyl,2-(11Z)-octadecenoyl, 16:0/18:1(11Z)) + (11Z)-octadecenoyl-coa → Triacylglycerol (16:0/18:1(11Z)/18:1(11Z)) + CoA | cytosol | - | Cre01.g045903.t1.1 or Cre12.g557750.t1.1 or Cre03.g205050.t1.2 or Cre09.g386912.t1.1 or Cre06.g299050.t1.2 or Cre02.g079050.t1.1 | -
TAGAH16018111Z18111Z: triacylglycerol acylhydrolase (16:0/18:1(11Z)/18:1(11Z)) | Triacylglycerol (16:0/18:1(11Z)/18:1(11Z)) + H2O → 1,2-Diacyl-sn-glycerol (1-hexadecanoyl,2-(11Z)-octadecenoyl, 16:0/18:1(11Z)) + octadecenoate (18:1(11Z)) + H+ | cytosol | - | Cre01.g002400.t1.1 or Cre03.g144524.t1.1 or Cre14.g611552.t1.1 or Cre14.g615550.t1.1 or Cre09.g391986.t1.1 or Cre03.g193500.t1.2 or Cre05.g234801.t1.1 or Cre06.g275150.t1.2 or Cre07.g325150.t1.1 or Cre12.g541352.t1.1 or Cre12.g541352.t2.1 or Cre12.g498750.t1.1 or Cre17.g698600.t1.1 or Cre17.g699100.t1.1 or Cre07.g322900.t1.1 | -
ACOADAGAT16018111Z1819Z: acyl-CoA: diacylglycerol acyltransferase (18:1(9Z)) | 1,2-Diacyl-sn-glycerol (1-hexadecanoyl,2-(11Z)-octadecenoyl, 16:0/18:1(11Z)) + (9Z)-octadecenoyl-coa → Triacylglycerol (16:0/18:1(11Z)/18:1(9Z)) + CoA | cytosol | - | Cre01.g045903.t1.1 or Cre12.g557750.t1.1 or Cre03.g205050.t1.2 or Cre09.g386912.t1.1 or Cre06.g299050.t1.2 or Cre02.g079050.t1.1 | -
TAGAH16018111Z1819Z: triacylglycerol acylhydrolase (16:0/18:1(11Z)/18:1(9Z)) | Triacylglycerol (16:0/18:1(11Z)/18:1(9Z)) + H2O → 1,2-Diacyl-sn-glycerol (1-hexadecanoyl,2-(11Z)-octadecenoyl, 16:0/18:1(11Z)) + octadecenoate (18:1(9Z)) + H+ | cytosol | - | Cre01.g002400.t1.1 or Cre03.g144524.t1.1 or Cre14.g611552.t1.1 or Cre14.g615550.t1.1 or Cre09.g391986.t1.1 or Cre03.g193500.t1.2 or Cre05.g234801.t1.1 or Cre06.g275150.t1.2 or Cre07.g325150.t1.1 or Cre12.g541352.t1.1 or Cre12.g541352.t2.1 or Cre12.g498750.t1.1 or Cre17.g698600.t1.1 or Cre17.g699100.t1.1 or Cre07.g322900.t1.1 | -
ACOADAGAT16018111Z1835Z9Z12Z: acyl-CoA: diacylglycerol acyltransferase (18:3(5Z,9Z,12Z)) | 1,2-Diacyl-sn-glycerol (1-hexadecanoyl,2-(11Z)-octadecenoyl, 16:0/18:1(11Z)) + pinolenyl-coa → Triacylglycerol (16:0/18:1(11Z)/18:3(5Z,9Z,12Z)) + CoA | cytosol | - | Cre01.g045903.t1.1 or Cre12.g557750.t1.1 or Cre03.g205050.t1.2 or Cre09.g386912.t1.1 or Cre06.g299050.t1.2 or Cre02.g079050.t1.1 | -
TAGAH16018111Z1835Z9Z12Z: triacylglycerol acylhydrolase (16:0/18:1(11Z)/18:3(5Z,9Z,12Z)) | Triacylglycerol (16:0/18:1(11Z)/18:3(5Z,9Z,12Z)) + H2O → 1,2-Diacyl-sn-glycerol (1-hexadecanoyl,2-(11Z)-octadecenoyl, 16:0/18:1(11Z)) + pinolenic acid (18:3(5Z,9Z,12Z)) + H+ | cytosol | - | Cre01.g002400.t1.1 or Cre03.g144524.t1.1 or Cre14.g611552.t1.1 or Cre14.g615550.t1.1 or Cre09.g391986.t1.1 or Cre03.g193500.t1.2 or Cre05.g234801.t1.1 or Cre06.g275150.t1.2 or Cre07.g325150.t1.1 or Cre12.g541352.t1.1 or Cre12.g541352.t2.1 or Cre12.g498750.t1.1 or Cre17.g698600.t1.1 or Cre17.g699100.t1.1 or Cre07.g322900.t1.1 | -
ACOADAGAT16018111Z1845Z9Z12Z15Z: acyl-CoA: diacylglycerol acyltransferase (18:4(5Z,9Z,12Z,15Z)) | 1,2-Diacyl-sn-glycerol (1-hexadecanoyl,2-(11Z)-octadecenoyl, 16:0/18:1(11Z)) + coniferonyl-coa → Triacylglycerol (16:0/18:1(11Z)/18:4(5Z,9Z,12Z,15Z)) + CoA | cytosol | - | Cre01.g045903.t1.1 or Cre12.g557750.t1.1 or Cre03.g205050.t1.2 or Cre09.g386912.t1.1 or Cre06.g299050.t1.2 or Cre02.g079050.t1.1 | -
TAGAH16018111Z1845Z9Z12Z15Z: triacylglycerol acylhydrolase (16:0/18:1(11Z)/18:4(5Z,9Z,12Z,15Z)) | Triacylglycerol (16:0/18:1(11Z)/18:4(5Z,9Z,12Z,15Z)) + H2O → 1,2-Diacyl-sn-glycerol (1-hexadecanoyl,2-(11Z)-octadecenoyl, 16:0/18:1(11Z)) + coniferonic acid (18:4(5Z,9Z,12Z,15Z)) | cytosol | - | Cre01.g002400.t1.1 or Cre03.g144524.t1.1 or Cre14.g611552.t1.1 or Cre14.g615550.t1.1 or Cre09.g391986.t1.1 or Cre03.g193500.t1.2 or Cre05.g234801.t1.1 or Cre06.g275150.t1.2 or Cre07.g325150.t1.1 or Cre12.g541352.t1.1 or Cre12.g541352.t2.1 or Cre12.g498750.t1.1 or Cre17.g698600.t1.1 or Cre17.g699100.t1.1 or Cre07.g322900.t1.1 | -
ACPT16018111Z: betaine lipid synthase (3-amino-3-carboxypropyltransferase) (16:0/18:1(11Z)) | 1,2-Diacyl-sn-glycerol (1-hexadecanoyl,2-(11Z)-octadecenoyl, 16:0/18:1(11Z)) + S-Adenosyl-L-methionine → diacylglycerolhomoserine (16:0/18:1(11Z)) + 5-Methylthioadenosine + H+ | cytosol | - | Cre07.g324200.t1.2 | -
TM16018111Z: betaine lipid synthase (trimethylase) (16:0/18:1(11Z)) | diacylglycerolhomoserine (16:0/18:1(11Z)) + 3 S-Adenosyl-L-methionine → diacylglyceryl-N,N,N-trimethylhomoserine (16:0/18:1(11Z)) + 3 S-Adenosyl-L-homocysteine + 3 H+ | cytosol | - | Cre07.g324200.t1.2 | -
DAGAH16018111Z: 1,2-diacyl-sn-glycerol acylhydrolase (16:0/18:1(11Z)) | 1,2-Diacyl-sn-glycerol (1-hexadecanoyl,2-(11Z)-octadecenoyl, 16:0/18:1(11Z)) + H2O → 1-monoacylglycerol (16:0) + octadecenoate (18:1(11Z)) + H+ | cytosol | - | Cre01.g002400.t1.1 or Cre03.g144524.t1.1 or Cre14.g611552.t1.1 or Cre14.g615550.t1.1 or Cre09.g391986.t1.1 or Cre03.g193500.t1.2 or Cre05.g234801.t1.1 or Cre06.g275150.t1.2 or Cre07.g325150.t1.1 or Cre12.g541352.t1.1 or Cre12.g541352.t2.1 or Cre12.g498750.t1.1 or Cre17.g698600.t1.1 or Cre17.g699100.t1.1 or Cre07.g322900.t1.1 | -
MAGAH160: 1-acylglycerol acylhydrolase (16:0) | 1-monoacylglycerol (16:0) + H2O → Glycerol + Hexadecanoate (n-C16:0) + H+ | cytosol | - | Cre01.g028250.t1.2 or Cre01.g038900.t1.1 | -
FACOAL18111Z: long-chain acyl-CoA synthetase (18:1(11Z)) | octadecenoate (18:1(11Z)) + ATP + CoA → AMP + Diphosphate + (11Z)-octadecenoyl-coa | cytosol | - | Cre12.g507400.t1.2 or Cre13.g566650.t1.2 or Cre13.g566650.t2.1 or Cre03.g182050.t1.2 or Cre03.g211745.t1.1 or Cre13.g586000.t1.2 or Cre12.g500715.t1.2 | -
ACOADAGAT1601819Z18111Z: acyl-CoA: diacylglycerol acyltransferase (18:1(11Z)) | 1,2-Diacyl-sn-glycerol (1-hexadecanoyl,2-(9Z)-octadecenoyl, 16:0/18:1(9Z)) + (11Z)-octadecenoyl-coa → Triacylglycerol (16:0/18:1(9Z)/18:1(11Z)) + CoA | cytosol | - | Cre01.g045903.t1.1 or Cre12.g557750.t1.1 or Cre03.g205050.t1.2 or Cre09.g386912.t1.1 or Cre06.g299050.t1.2 or Cre02.g079050.t1.1 | -
TAGAH1601819Z18111Z: triacylglycerol acylhydrolase (16:0/18:1(9Z)/18:1(11Z)) | Triacylglycerol (16:0/18:1(9Z)/18:1(11Z)) + H2O → 1,2-Diacyl-sn-glycerol (1-hexadecanoyl,2-(9Z)-octadecenoyl, 16:0/18:1(9Z)) + octadecenoate (18:1(11Z)) + H+ | cytosol | - | Cre01.g002400.t1.1 or Cre03.g144524.t1.1 or Cre14.g611552.t1.1 or Cre14.g615550.t1.1 or Cre09.g391986.t1.1 or Cre03.g193500.t1.2 or Cre05.g234801.t1.1 or Cre06.g275150.t1.2 or Cre07.g325150.t1.1 or Cre12.g541352.t1.1 or Cre12.g541352.t2.1 or Cre12.g498750.t1.1 or Cre17.g698600.t1.1 or Cre17.g699100.t1.1 or Cre07.g322900.t1.1 | -
ACOADAGAT1601819Z160: acyl-CoA: diacylglycerol acyltransferase (16:0) | 1,2-Diacyl-sn-glycerol (1-hexadecanoyl,2-(9Z)-octadecenoyl, 16:0/18:1(9Z)) + Palmitoyl-CoA (n-C16:0CoA) → Triacylglycerol (16:0/18:1(9Z)/16:0) + CoA | cytosol | - | Cre01.g045903.t1.1 or Cre12.g557750.t1.1 or Cre03.g205050.t1.2 or Cre09.g386912.t1.1 or Cre06.g299050.t1.2 or Cre02.g079050.t1.1 | -
TAGAH1601819Z160: triacylglycerol acylhydrolase (16:0/18:1(9Z)/16:0) | Triacylglycerol (16:0/18:1(9Z)/16:0) + H2O → 1,2-Diacyl-sn-glycerol (1-hexadecanoyl,2-(9Z)-octadecenoyl, 16:0/18:1(9Z)) + Hexadecanoate (n-C16:0) + H+ | cytosol | - | Cre01.g002400.t1.1 or Cre03.g144524.t1.1 or Cre14.g611552.t1.1 or Cre14.g615550.t1.1 or Cre09.g391986.t1.1 or Cre03.g193500.t1.2 or Cre05.g234801.t1.1 or Cre06.g275150.t1.2 or Cre07.g325150.t1.1 or Cre12.g541352.t1.1 or Cre12.g541352.t2.1 or Cre12.g498750.t1.1 or Cre17.g698600.t1.1 or Cre17.g699100.t1.1 or Cre07.g322900.t1.1 | -
ACOADAGAT1601819Z180: acyl-CoA: diacylglycerol acyltransferase (18:0) | 1,2-Diacyl-sn-glycerol (1-hexadecanoyl,2-(9Z)-octadecenoyl, 16:0/18:1(9Z)) + octadecanoyl-coa → Triacylglycerol (16:0/18:1(9Z)/18:0) + CoA | cytosol | - | Cre01.g045903.t1.1 or Cre12.g557750.t1.1 or Cre03.g205050.t1.2 or Cre09.g386912.t1.1 or Cre06.g299050.t1.2 or Cre02.g079050.t1.1 | -
TAGAH1601819Z180: triacylglycerol acylhydrolase (16:0/18:1(9Z)/18:0) | Triacylglycerol (16:0/18:1(9Z)/18:0) + H2O → 1,2-Diacyl-sn-glycerol (1-hexadecanoyl,2-(9Z)-octadecenoyl, 16:0/18:1(9Z)) + octadecanoate (n-C18:0) + H+ | cytosol | - | Cre01.g002400.t1.1 or Cre03.g144524.t1.1 or Cre14.g611552.t1.1 or Cre14.g615550.t1.1 or Cre09.g391986.t1.1 or Cre03.g193500.t1.2 or Cre05.g234801.t1.1 or Cre06.g275150.t1.2 or Cre07.g325150.t1.1 or Cre12.g541352.t1.1 or Cre12.g541352.t2.1 or Cre12.g498750.t1.1 or Cre17.g698600.t1.1 or Cre17.g699100.t1.1 or Cre07.g322900.t1.1 | -
ACOADAGAT1601819Z1819Z: acyl-CoA: diacylglycerol acyltransferase (18:1(9Z)) | 1,2-Diacyl-sn-glycerol (1-hexadecanoyl,2-(9Z)-octadecenoyl, 16:0/18:1(9Z)) + (9Z)-octadecenoyl-coa → Triacylglycerol (16:0/18:1(9Z)/18:1(9Z)) + CoA | cytosol | - | Cre01.g045903.t1.1 or Cre12.g557750.t1.1 or Cre03.g205050.t1.2 or Cre09.g386912.t1.1 or Cre06.g299050.t1.2 or Cre02.g079050.t1.1 | -
TAGAH1601819Z1819Z: triacylglycerol acylhydrolase (16:0/18:1(9Z)/18:1(9Z)) | Triacylglycerol (16:0/18:1(9Z)/18:1(9Z)) + H2O → 1,2-Diacyl-sn-glycerol (1-hexadecanoyl,2-(9Z)-octadecenoyl, 16:0/18:1(9Z)) + octadecenoate (18:1(9Z)) + H+ | cytosol | - | Cre01.g002400.t1.1 or Cre03.g144524.t1.1 or Cre14.g611552.t1.1 or Cre14.g615550.t1.1 or Cre09.g391986.t1.1 or Cre03.g193500.t1.2 or Cre05.g234801.t1.1 or Cre06.g275150.t1.2 or Cre07.g325150.t1.1 or Cre12.g541352.t1.1 or Cre12.g541352.t2.1 or Cre12.g498750.t1.1 or Cre17.g698600.t1.1 or Cre17.g699100.t1.1 or Cre07.g322900.t1.1 | -
ACOADAGAT1601819Z1835Z9Z12Z: acyl-CoA: diacylglycerol acyltransferase (18:3(5Z,9Z,12Z)) | 1,2-Diacyl-sn-glycerol (1-hexadecanoyl,2-(9Z)-octadecenoyl, 16:0/18:1(9Z)) + pinolenyl-coa → Triacylglycerol (16:0/18:1(9Z)/18:3(5Z,9Z,12Z)) + CoA | cytosol | - | Cre01.g045903.t1.1 or Cre12.g557750.t1.1 or Cre03.g205050.t1.2 or Cre09.g386912.t1.1 or Cre06.g299050.t1.2 or Cre02.g079050.t1.1 | -
TAGAH1601819Z1835Z9Z12Z: triacylglycerol acylhydrolase (16:0/18:1(9Z)/18:3(5Z,9Z,12Z)) | Triacylglycerol (16:0/18:1(9Z)/18:3(5Z,9Z,12Z)) + H2O → 1,2-Diacyl-sn-glycerol (1-hexadecanoyl,2-(9Z)-octadecenoyl, 16:0/18:1(9Z)) + pinolenic acid (18:3(5Z,9Z,12Z)) + H+ | cytosol | - | Cre01.g002400.t1.1 or Cre03.g144524.t1.1 or Cre14.g611552.t1.1 or Cre14.g615550.t1.1 or Cre09.g391986.t1.1 or Cre03.g193500.t1.2 or Cre05.g234801.t1.1 or Cre06.g275150.t1.2 or Cre07.g325150.t1.1 or Cre12.g541352.t1.1 or Cre12.g541352.t2.1 or Cre12.g498750.t1.1 or Cre17.g698600.t1.1 or Cre17.g699100.t1.1 or Cre07.g322900.t1.1 | -
ACOADAGAT1601819Z1845Z9Z12Z15Z: acyl-CoA: diacylglycerol acyltransferase (18:4(5Z,9Z,12Z,15Z)) | 1,2-Diacyl-sn-glycerol (1-hexadecanoyl,2-(9Z)-octadecenoyl, 16:0/18:1(9Z)) + coniferonyl-coa → Triacylglycerol (16:0/18:1(9Z)/18:4(5Z,9Z,12Z,15Z)) + CoA | cytosol | - | Cre01.g045903.t1.1 or Cre12.g557750.t1.1 or Cre03.g205050.t1.2 or Cre09.g386912.t1.1 or Cre06.g299050.t1.2 or Cre02.g079050.t1.1 | -
TAGAH1601819Z1845Z9Z12Z15Z: triacylglycerol acylhydrolase (16:0/18:1(9Z)/18:4(5Z,9Z,12Z,15Z)) | Triacylglycerol (16:0/18:1(9Z)/18:4(5Z,9Z,12Z,15Z)) + H2O → 1,2-Diacyl-sn-glycerol (1-hexadecanoyl,2-(9Z)-octadecenoyl, 16:0/18:1(9Z)) + coniferonic acid (18:4(5Z,9Z,12Z,15Z)) | cytosol | - | Cre01.g002400.t1.1 or Cre03.g144524.t1.1 or Cre14.g611552.t1.1 or Cre14.g615550.t1.1 or Cre09.g391986.t1.1 or Cre03.g193500.t1.2 or Cre05.g234801.t1.1 or Cre06.g275150.t1.2 or Cre07.g325150.t1.1 or Cre12.g541352.t1.1 or Cre12.g541352.t2.1 or Cre12.g498750.t1.1 or Cre17.g698600.t1.1 or Cre17.g699100.t1.1 or Cre07.g322900.t1.1 | -
ACPT1601819Z: betaine lipid synthase (3-amino-3-carboxypropyltransferase) (16:0/18:1(9Z)) | 1,2-Diacyl-sn-glycerol (1-hexadecanoyl,2-(9Z)-octadecenoyl, 16:0/18:1(9Z)) + S-Adenosyl-L-methionine → diacylglycerolhomoserine (16:0/18:1(9Z)) + 5-Methylthioadenosine + H+ | cytosol | - | Cre07.g324200.t1.2 | -
TM1601819Z: betaine lipid synthase (trimethylase) (16:0/18:1(9Z)) | diacylglycerolhomoserine (16:0/18:1(9Z)) + 3 S-Adenosyl-L-methionine → diacylglyceryl-N,N,N-trimethylhomoserine (16:0/18:1(9Z)) + 3 S-Adenosyl-L-homocysteine + 3 H+ | cytosol | - | Cre07.g324200.t1.2 | -
DGTSDS1601829Z12Z: oleate desaturase (16:0/18:2(9Z,12Z)) | diacylglyceryl-N,N,N-trimethylhomoserine (16:0/18:1(9Z)) + O2 + 2 NADH → diacylglyceryl-N,N,N-trimethylhomoserine (16:0/18:2(9Z,12Z)) + 2 H2O + 2 NAD+ | cytosol | - | Cre13.g590500.t1.1 or Cre17.g711150.t1.2 or Cre06.g288650.t1.2 | -
DGTSD5DS1601835Z9Z12Z: delta5 desaturase (16:0/18:3(5Z,9Z,12Z)) | diacylglyceryl-N,N,N-trimethylhomoserine (16:0/18:2(9Z,12Z)) + O2 + 2 NADH → diacylglyceryl-N,N,N-trimethylhomoserine (16:0/18:3(5Z,9Z,12Z)) + 2 H2O + 2 NAD+ | cytosol | - | Cre10.g453600.t1.2 or Cre10.g453600.t2.1 or Cre13.g590500.t1.1 or Cre17.g711150.t1.2 or Cre06.g288650.t1.2 | -
DGTSDS1601845Z9Z12Z15Z: linoleate desaturase (16:0/18:4(5Z,9Z,12Z,15Z)) | diacylglyceryl-N,N,N-trimethylhomoserine (16:0/18:3(5Z,9Z,12Z)) + O2 + 2 NADH → diacylglyceryl-N,N,N-trimethylhomoserine (16:0/18:4(5Z,9Z,12Z,15Z)) + 2 H2O + 2 NAD+ | cytosol | - | Cre01.g037600.t1.1 or Cre01.g037650.t1.2 or Cre01.g037700.t1.2 or Cre13.g590500.t1.1 or Cre17.g711150.t1.2 or Cre06.g288650.t1.2 | -
DAGAH1601819Z: 1,2-diacyl-sn-glycerol acylhydrolase (16:0/18:1(9Z)) | 1,2-Diacyl-sn-glycerol (1-hexadecanoyl,2-(9Z)-octadecenoyl, 16:0/18:1(9Z)) + H2O → 1-monoacylglycerol (16:0) + octadecenoate (18:1(9Z)) + H+ | cytosol | - | Cre01.g002400.t1.1 or Cre03.g144524.t1.1 or Cre14.g611552.t1.1 or Cre14.g615550.t1.1 or Cre09.g391986.t1.1 or Cre03.g193500.t1.2 or Cre05.g234801.t1.1 or Cre06.g275150.t1.2 or Cre07.g325150.t1.1 or Cre12.g541352.t1.1 or Cre12.g541352.t2.1 or Cre12.g498750.t1.1 or Cre17.g698600.t1.1 or Cre17.g699100.t1.1 or Cre07.g322900.t1.1 | -
FACOAL181: long-chain acyl-CoA synthetase (18:1(9Z)) | octadecenoate (18:1(9Z)) + ATP + CoA → AMP + Diphosphate + (9Z)-octadecenoyl-coa | cytosol | - | Cre12.g507400.t1.2 or Cre13.g566650.t1.2 or Cre13.g566650.t2.1 or Cre03.g182050.t1.2 or Cre03.g211745.t1.1 or Cre13.g586000.t1.2 or Cre12.g500715.t1.2 | -
ACOADAGAT1801819Z1819Z: acyl-CoA: diacylglycerol acyltransferase (18:1(9Z)) | 1,2-Diacyl-sn-glycerol (1-octadecanoyl,2-(9Z)-octadecenoyl, 18:0/18:1(9Z)) + (9Z)-octadecenoyl-coa → Triacylglycerol (18:0/18:1(9Z)/18:1(9Z)) + CoA | cytosol | - | Cre01.g045903.t1.1 or Cre12.g557750.t1.1 or Cre03.g205050.t1.2 or Cre09.g386912.t1.1 or Cre06.g299050.t1.2 or Cre02.g079050.t1.1 | -
TAGAH1801819Z1819Z: triacylglycerol acylhydrolase (18:0/18:1(9Z)/18:1(9Z)) | Triacylglycerol (18:0/18:1(9Z)/18:1(9Z)) + H2O → 1,2-Diacyl-sn-glycerol (1-octadecanoyl,2-(9Z)-octadecenoyl, 18:0/18:1(9Z)) + octadecenoate (18:1(9Z)) + H+ | cytosol | - | Cre01.g002400.t1.1 or Cre03.g144524.t1.1 or Cre14.g611552.t1.1 or Cre14.g615550.t1.1 or Cre09.g391986.t1.1 or Cre03.g193500.t1.2 or Cre05.g234801.t1.1 or Cre06.g275150.t1.2 or Cre07.g325150.t1.1 or Cre12.g541352.t1.1 or Cre12.g541352.t2.1 or Cre12.g498750.t1.1 or Cre17.g698600.t1.1 or Cre17.g699100.t1.1 or Cre07.g322900.t1.1 | -
ACOADAGAT1801819Z160: acyl-CoA: diacylglycerol acyltransferase (16:0) | 1,2-Diacyl-sn-glycerol (1-octadecanoyl,2-(9Z)-octadecenoyl, 18:0/18:1(9Z)) + Palmitoyl-CoA (n-C16:0CoA) → Triacylglycerol (18:0/18:1(9Z)/16:0) + CoA | cytosol | - | Cre01.g045903.t1.1 or Cre12.g557750.t1.1 or Cre03.g205050.t1.2 or Cre09.g386912.t1.1 or Cre06.g299050.t1.2 or Cre02.g079050.t1.1 | -
TAGAH1801819Z160: triacylglycerol acylhydrolase (18:0/18:1(9Z)/16:0) | Triacylglycerol (18:0/18:1(9Z)/16:0) + H2O → 1,2-Diacyl-sn-glycerol (1-octadecanoyl,2-(9Z)-octadecenoyl, 18:0/18:1(9Z)) + Hexadecanoate (n-C16:0) + H+ | cytosol | - | Cre01.g002400.t1.1 or Cre03.g144524.t1.1 or Cre14.g611552.t1.1 or Cre14.g615550.t1.1 or Cre09.g391986.t1.1 or Cre03.g193500.t1.2 or Cre05.g234801.t1.1 or Cre06.g275150.t1.2 or Cre07.g325150.t1.1 or Cre12.g541352.t1.1 or Cre12.g541352.t2.1 or Cre12.g498750.t1.1 or Cre17.g698600.t1.1 or Cre17.g699100.t1.1 or Cre07.g322900.t1.1 | -
ACOADAGAT1801819Z180: acyl-CoA: diacylglycerol acyltransferase (18:0) | 1,2-Diacyl-sn-glycerol (1-octadecanoyl,2-(9Z)-octadecenoyl, 18:0/18:1(9Z)) + octadecanoyl-coa → Triacylglycerol (18:0/18:1(9Z)/18:0) + CoA | cytosol | - | Cre01.g045903.t1.1 or Cre12.g557750.t1.1 or Cre03.g205050.t1.2 or Cre09.g386912.t1.1 or Cre06.g299050.t1.2 or Cre02.g079050.t1.1 | -
TAGAH1801819Z180: triacylglycerol acylhydrolase (18:0/18:1(9Z)/18:0) | Triacylglycerol (18:0/18:1(9Z)/18:0) + H2O → 1,2-Diacyl-sn-glycerol (1-octadecanoyl,2-(9Z)-octadecenoyl, 18:0/18:1(9Z)) + octadecanoate (n-C18:0) + H+ | cytosol | - | Cre01.g002400.t1.1 or Cre03.g144524.t1.1 or Cre14.g611552.t1.1 or Cre14.g615550.t1.1 or Cre09.g391986.t1.1 or Cre03.g193500.t1.2 or Cre05.g234801.t1.1 or Cre06.g275150.t1.2 or Cre07.g325150.t1.1 or Cre12.g541352.t1.1 or Cre12.g541352.t2.1 or Cre12.g498750.t1.1 or Cre17.g698600.t1.1 or Cre17.g699100.t1.1 or Cre07.g322900.t1.1 | -
ACOADAGAT1801819Z18111Z: acyl-CoA: diacylglycerol acyltransferase (18:1(11Z)) | 1,2-Diacyl-sn-glycerol (1-octadecanoyl,2-(9Z)-octadecenoyl, 18:0/18:1(9Z)) + (11Z)-octadecenoyl-coa → Triacylglycerol (18:0/18:1(9Z)/18:1(11Z)) + CoA | cytosol | - | Cre01.g045903.t1.1 or Cre12.g557750.t1.1 or Cre03.g205050.t1.2 or Cre09.g386912.t1.1 or Cre06.g299050.t1.2 or Cre02.g079050.t1.1 | -
TAGAH1801819Z18111Z: triacylglycerol acylhydrolase (18:0/18:1(9Z)/18:1(11Z)) | Triacylglycerol (18:0/18:1(9Z)/18:1(11Z)) + H2O → 1,2-Diacyl-sn-glycerol (1-octadecanoyl,2-(9Z)-octadecenoyl, 18:0/18:1(9Z)) + octadecenoate (18:1(11Z)) + H+ | cytosol | - | Cre01.g002400.t1.1 or Cre03.g144524.t1.1 or Cre14.g611552.t1.1 or Cre14.g615550.t1.1 or Cre09.g391986.t1.1 or Cre03.g193500.t1.2 or Cre05.g234801.t1.1 or Cre06.g275150.t1.2 or Cre07.g325150.t1.1 or Cre12.g541352.t1.1 or Cre12.g541352.t2.1 or Cre12.g498750.t1.1 or Cre17.g698600.t1.1 or Cre17.g699100.t1.1 or Cre07.g322900.t1.1 | -
ACOADAGAT1801819Z1835Z9Z12Z: acyl-CoA: diacylglycerol acyltransferase (18:3(5Z,9Z,12Z)) | 1,2-Diacyl-sn-glycerol (1-octadecanoyl,2-(9Z)-octadecenoyl, 18:0/18:1(9Z)) + pinolenyl-coa → Triacylglycerol (18:0/18:1(9Z)/18:3(5Z,9Z,12Z)) + CoA | cytosol | - | Cre01.g045903.t1.1 or Cre12.g557750.t1.1 or Cre03.g205050.t1.2 or Cre09.g386912.t1.1 or Cre06.g299050.t1.2 or Cre02.g079050.t1.1 | -
TAGAH1801819Z1835Z9Z12Z: triacylglycerol acylhydrolase (18:0/18:1(9Z)/18:3(5Z,9Z,12Z)) | Triacylglycerol (18:0/18:1(9Z)/18:3(5Z,9Z,12Z)) + H2O → 1,2-Diacyl-sn-glycerol (1-octadecanoyl,2-(9Z)-octadecenoyl, 18:0/18:1(9Z)) + pinolenic acid (18:3(5Z,9Z,12Z)) + H+ | cytosol | - | Cre01.g002400.t1.1 or Cre03.g144524.t1.1 or Cre14.g611552.t1.1 or Cre14.g615550.t1.1 or Cre09.g391986.t1.1 or Cre03.g193500.t1.2 or Cre05.g234801.t1.1 or Cre06.g275150.t1.2 or Cre07.g325150.t1.1 or Cre12.g541352.t1.1 or Cre12.g541352.t2.1 or Cre12.g498750.t1.1 or Cre17.g698600.t1.1 or Cre17.g699100.t1.1 or Cre07.g322900.t1.1 | -
ACOADAGAT1801819Z1845Z9Z12Z15Z: acyl-CoA: diacylglycerol acyltransferase (18:4(5Z,9Z,12Z,15Z)) | 1,2-Diacyl-sn-glycerol (1-octadecanoyl,2-(9Z)-octadecenoyl, 18:0/18:1(9Z)) + coniferonyl-coa → Triacylglycerol (18:0/18:1(9Z)/18:4(5Z,9Z,12Z,15Z)) + CoA | cytosol | - | Cre01.g045903.t1.1 or Cre12.g557750.t1.1 or Cre03.g205050.t1.2 or Cre09.g386912.t1.1 or Cre06.g299050.t1.2 or Cre02.g079050.t1.1 | -
TAGAH1801819Z1845Z9Z12Z15Z: triacylglycerol acylhydrolase (18:0/18:1(9Z)/18:4(5Z,9Z,12Z,15Z)) | Triacylglycerol (18:0/18:1(9Z)/18:4(5Z,9Z,12Z,15Z)) + H2O → 1,2-Diacyl-sn-glycerol (1-octadecanoyl,2-(9Z)-octadecenoyl, 18:0/18:1(9Z)) + coniferonic acid (18:4(5Z,9Z,12Z,15Z)) | cytosol | - | Cre01.g002400.t1.1 or Cre03.g144524.t1.1 or Cre14.g611552.t1.1 or Cre14.g615550.t1.1 or Cre09.g391986.t1.1 or Cre03.g193500.t1.2 or Cre05.g234801.t1.1 or Cre06.g275150.t1.2 or Cre07.g325150.t1.1 or Cre12.g541352.t1.1 or Cre12.g541352.t2.1 or Cre12.g498750.t1.1 or Cre17.g698600.t1.1 or Cre17.g699100.t1.1 or Cre07.g322900.t1.1 | -
DAGAH1801819Z: 1,2-diacyl-sn-glycerol acylhydrolase (18:0/18:1(9Z)) | 1,2-Diacyl-sn-glycerol (1-octadecanoyl,2-(9Z)-octadecenoyl, 18:0/18:1(9Z)) + H2O → 1-monoacylglycerol (18:0) + octadecenoate (18:1(9Z)) + H+ | cytosol | - | Cre01.g002400.t1.1 or Cre03.g144524.t1.1 or Cre14.g611552.t1.1 or Cre14.g615550.t1.1 or Cre09.g391986.t1.1 or Cre03.g193500.t1.2 or Cre05.g234801.t1.1 or Cre06.g275150.t1.2 or Cre07.g325150.t1.1 or Cre12.g541352.t1.1 or Cre12.g541352.t2.1 or Cre12.g498750.t1.1 or Cre17.g698600.t1.1 or Cre17.g699100.t1.1 or Cre07.g322900.t1.1 | -
MAGAH180: 1-acylglycerol acylhydrolase (18:0) | 1-monoacylglycerol (18:0) + H2O → Glycerol + octadecanoate (n-C18:0) + H+ | cytosol | - | Cre01.g028250.t1.2 or Cre01.g038900.t1.1 | -
FACOAL180: long-chain acyl-CoA synthetase (18:0) | octadecanoate (n-C18:0) + ATP + CoA → AMP + Diphosphate + octadecanoyl-coa | cytosol | 6.2.1.3 | Cre12.g507400.t1.2 or Cre13.g566650.t1.2 or Cre13.g566650.t2.1 or Cre03.g182050.t1.2 or Cre03.g211745.t1.1 or Cre13.g586000.t1.2 or Cre12.g500715.t1.2 | -
ACOADAGAT18111Z18111Z180: acyl-CoA: diacylglycerol acyltransferase (18:0) | 1,2-Diacyl-sn-glycerol (1,2-di-(11Z)-octadecenoyl, 18:1(11Z)/18:1(11Z)) + octadecanoyl-coa → Triacylglycerol (18:1(11Z)/18:1(11Z)/18:0) + CoA | cytosol | - | Cre01.g045903.t1.1 or Cre12.g557750.t1.1 or Cre03.g205050.t1.2 or Cre09.g386912.t1.1 or Cre06.g299050.t1.2 or Cre02.g079050.t1.1 | -
TAGAH18111Z18111Z180: triacylglycerol acylhydrolase (18:1(11Z)/18:1(11Z)/18:0) | Triacylglycerol (18:1(11Z)/18:1(11Z)/18:0) + H2O → 1,2-Diacyl-sn-glycerol (1,2-di-(11Z)-octadecenoyl, 18:1(11Z)/18:1(11Z)) + octadecanoate (n-C18:0) + H+ | cytosol | - | Cre01.g002400.t1.1 or Cre03.g144524.t1.1 or Cre14.g611552.t1.1 or Cre14.g615550.t1.1 or Cre09.g391986.t1.1 or Cre03.g193500.t1.2 or Cre05.g234801.t1.1 or Cre06.g275150.t1.2 or Cre07.g325150.t1.1 or Cre12.g541352.t1.1 or Cre12.g541352.t2.1 or Cre12.g498750.t1.1 or Cre17.g698600.t1.1 or Cre17.g699100.t1.1 or Cre07.g322900.t1.1 | -
ACOADAGAT18111Z18111Z160: acyl-CoA: diacylglycerol acyltransferase (16:0) | 1,2-Diacyl-sn-glycerol (1,2-di-(11Z)-octadecenoyl, 18:1(11Z)/18:1(11Z)) + Palmitoyl-CoA (n-C16:0CoA) → Triacylglycerol (18:1(11Z)/18:1(11Z)/16:0) + CoA | cytosol | - | Cre01.g045903.t1.1 or Cre12.g557750.t1.1 or Cre03.g205050.t1.2 or Cre09.g386912.t1.1 or Cre06.g299050.t1.2 or Cre02.g079050.t1.1 | -
TAGAH18111Z18111Z160: triacylglycerol acylhydrolase (18:1(11Z)/18:1(11Z)/16:0) | Triacylglycerol (18:1(11Z)/18:1(11Z)/16:0) + H2O → 1,2-Diacyl-sn-glycerol (1,2-di-(11Z)-octadecenoyl, 18:1(11Z)/18:1(11Z)) + Hexadecanoate (n-C16:0) + H+ | cytosol | - | Cre01.g002400.t1.1 or Cre03.g144524.t1.1 or Cre14.g611552.t1.1 or Cre14.g615550.t1.1 or Cre09.g391986.t1.1 or Cre03.g193500.t1.2 or Cre05.g234801.t1.1 or Cre06.g275150.t1.2 or Cre07.g325150.t1.1 or Cre12.g541352.t1.1 or Cre12.g541352.t2.1 or Cre12.g498750.t1.1 or Cre17.g698600.t1.1 or Cre17.g699100.t1.1 or Cre07.g322900.t1.1 | -
ACOADAGAT18111Z18111Z18111Z: acyl-CoA: diacylglycerol acyltransferase (18:1(11Z)) | 1,2-Diacyl-sn-glycerol (1,2-di-(11Z)-octadecenoyl, 18:1(11Z)/18:1(11Z)) + (11Z)-octadecenoyl-coa → Triacylglycerol (18:1(11Z)/18:1(11Z)/18:1(11Z)) + CoA | cytosol | - | Cre01.g045903.t1.1 or Cre12.g557750.t1.1 or Cre03.g205050.t1.2 or Cre09.g386912.t1.1 or Cre06.g299050.t1.2 or Cre02.g079050.t1.1 | -
TAGAH18111Z18111Z18111Z: triacylglycerol acylhydrolase (18:1(11Z)/18:1(11Z)/18:1(11Z)) | Triacylglycerol (18:1(11Z)/18:1(11Z)/18:1(11Z)) + H2O → 1,2-Diacyl-sn-glycerol (1,2-di-(11Z)-octadecenoyl, 18:1(11Z)/18:1(11Z)) + octadecenoate (18:1(11Z)) + H+ | cytosol | - | Cre01.g002400.t1.1 or Cre03.g144524.t1.1 or Cre14.g611552.t1.1 or Cre14.g615550.t1.1 or Cre09.g391986.t1.1 or Cre03.g193500.t1.2 or Cre05.g234801.t1.1 or Cre06.g275150.t1.2 or Cre07.g325150.t1.1 or Cre12.g541352.t1.1 or Cre12.g541352.t2.1 or Cre12.g498750.t1.1 or Cre17.g698600.t1.1 or Cre17.g699100.t1.1 or Cre07.g322900.t1.1 | -
ACOADAGAT18111Z18111Z1819Z: acyl-CoA: diacylglycerol acyltransferase (18:1(9Z)) | 1,2-Diacyl-sn-glycerol (1,2-di-(11Z)-octadecenoyl, 18:1(11Z)/18:1(11Z)) + (9Z)-octadecenoyl-coa → Triacylglycerol (18:1(11Z)/18:1(11Z)/18:1(9Z)) + CoA | cytosol | - | Cre01.g045903.t1.1 or Cre12.g557750.t1.1 or Cre03.g205050.t1.2 or Cre09.g386912.t1.1 or Cre06.g299050.t1.2 or Cre02.g079050.t1.1 | -
TAGAH18111Z18111Z1819Z: triacylglycerol acylhydrolase (18:1(11Z)/18:1(11Z)/18:1(9Z)) | Triacylglycerol (18:1(11Z)/18:1(11Z)/18:1(9Z)) + H2O → 1,2-Diacyl-sn-glycerol (1,2-di-(11Z)-octadecenoyl, 18:1(11Z)/18:1(11Z)) + octadecenoate (18:1(9Z)) + H+ | cytosol | - | Cre01.g002400.t1.1 or Cre03.g144524.t1.1 or Cre14.g611552.t1.1 or Cre14.g615550.t1.1 or Cre09.g391986.t1.1 or Cre03.g193500.t1.2 or Cre05.g234801.t1.1 or Cre06.g275150.t1.2 or Cre07.g325150.t1.1 or Cre12.g541352.t1.1 or Cre12.g541352.t2.1 or Cre12.g498750.t1.1 or Cre17.g698600.t1.1 or Cre17.g699100.t1.1 or Cre07.g322900.t1.1 | -
ACOADAGAT18111Z18111Z1835Z9Z12Z: acyl-CoA: diacylglycerol acyltransferase (18:3(5Z,9Z,12Z)) | 1,2-Diacyl-sn-glycerol (1,2-di-(11Z)-octadecenoyl, 18:1(11Z)/18:1(11Z)) + pinolenyl-coa → Triacylglycerol (18:1(11Z)/18:1(11Z)/18:3(5Z,9Z,12Z)) + CoA | cytosol | - | Cre01.g045903.t1.1 or Cre12.g557750.t1.1 or Cre03.g205050.t1.2 or Cre09.g386912.t1.1 or Cre06.g299050.t1.2 or Cre02.g079050.t1.1 | -
TAGAH18111Z18111Z1835Z9Z12Z: triacylglycerol acylhydrolase (18:1(11Z)/18:1(11Z)/18:3(5Z,9Z,12Z)) | Triacylglycerol (18:1(11Z)/18:1(11Z)/18:3(5Z,9Z,12Z)) + H2O → 1,2-Diacyl-sn-glycerol (1,2-di-(11Z)-octadecenoyl, 18:1(11Z)/18:1(11Z)) + pinolenic acid (18:3(5Z,9Z,12Z)) + H+ | cytosol | - | Cre01.g002400.t1.1 or Cre03.g144524.t1.1 or Cre14.g611552.t1.1 or Cre14.g615550.t1.1 or Cre09.g391986.t1.1 or Cre03.g193500.t1.2 or Cre05.g234801.t1.1 or Cre06.g275150.t1.2 or Cre07.g325150.t1.1 or Cre12.g541352.t1.1 or Cre12.g541352.t2.1 or Cre12.g498750.t1.1 or Cre17.g698600.t1.1 or Cre17.g699100.t1.1 or Cre07.g322900.t1.1 | -
ACOADAGAT18111Z18111Z1845Z9Z12Z15Z: acyl-CoA: diacylglycerol acyltransferase (18:4(5Z,9Z,12Z,15Z)) | 1,2-Diacyl-sn-glycerol (1,2-di-(11Z)-octadecenoyl, 18:1(11Z)/18:1(11Z)) + coniferonyl-coa → Triacylglycerol (18:1(11Z)/18:1(11Z)/18:4(5Z,9Z,12Z,15Z)) + CoA | cytosol | - | Cre01.g045903.t1.1 or Cre12.g557750.t1.1 or Cre03.g205050.t1.2 or Cre09.g386912.t1.1 or Cre06.g299050.t1.2 or Cre02.g079050.t1.1 | -
TAGAH18111Z18111Z1845Z9Z12Z15Z: triacylglycerol acylhydrolase (18:1(11Z)/18:1(11Z)/18:4(5Z,9Z,12Z,15Z)) | Triacylglycerol (18:1(11Z)/18:1(11Z)/18:4(5Z,9Z,12Z,15Z)) + H2O → 1,2-Diacyl-sn-glycerol (1,2-di-(11Z)-octadecenoyl, 18:1(11Z)/18:1(11Z)) + coniferonic acid (18:4(5Z,9Z,12Z,15Z)) | cytosol | - | Cre01.g002400.t1.1 or Cre03.g144524.t1.1 or Cre14.g611552.t1.1 or Cre14.g615550.t1.1 or Cre09.g391986.t1.1 or Cre03.g193500.t1.2 or Cre05.g234801.t1.1 or Cre06.g275150.t1.2 or Cre07.g325150.t1.1 or Cre12.g541352.t1.1 or Cre12.g541352.t2.1 or Cre12.g498750.t1.1 or Cre17.g698600.t1.1 or Cre17.g699100.t1.1 or Cre07.g322900.t1.1 | -
ACPT18111Z18111Z: betaine lipid synthase (3-amino-3-carboxypropyltransferase) (18:1(11Z)/18:1(11Z)) | 1,2-Diacyl-sn-glycerol (1,2-di-(11Z)-octadecenoyl, 18:1(11Z)/18:1(11Z)) + S-Adenosyl-L-methionine → diacylglycerolhomoserine (18:1(11Z)/18:1(11Z)) + 5-Methylthioadenosine + H+ | cytosol | - | Cre07.g324200.t1.2 | -
TM18111Z18111Z: betaine lipid synthase (trimethylase) (18:1(11Z)/18:1(11Z)) | diacylglycerolhomoserine (18:1(11Z)/18:1(11Z)) + 3 S-Adenosyl-L-methionine → diacylglyceryl-N,N,N-trimethylhomoserine (18:1(11Z)/18:1(11Z)) + 3 S-Adenosyl-L-homocysteine + 3 H+ | cytosol | - | Cre07.g324200.t1.2 | -
DAGAH18111Z18111Z: 1,2-diacyl-sn-glycerol acylhydrolase (18:1(11Z)/18:1(11Z)) | 1,2-Diacyl-sn-glycerol (1,2-di-(11Z)-octadecenoyl, 18:1(11Z)/18:1(11Z)) + H2O → 1-monoacylglycerol (18:1(11Z)) + octadecenoate (18:1(11Z)) + H+ | cytosol | - | Cre01.g002400.t1.1 or Cre03.g144524.t1.1 or Cre14.g611552.t1.1 or Cre14.g615550.t1.1 or Cre09.g391986.t1.1 or Cre03.g193500.t1.2 or Cre05.g234801.t1.1 or Cre06.g275150.t1.2 or Cre07.g325150.t1.1 or Cre12.g541352.t1.1 or Cre12.g541352.t2.1 or Cre12.g498750.t1.1 or Cre17.g698600.t1.1 or Cre17.g699100.t1.1 or Cre07.g322900.t1.1 | -
MAGAH18111Z: 1-acylglycerol acylhydrolase (18:1(11Z)) | 1-monoacylglycerol (18:1(11Z)) + H2O → Glycerol + octadecenoate (18:1(11Z)) + H+ | cytosol | - | Cre01.g028250.t1.2 or Cre01.g038900.t1.1 | -
DAGK181: diacylglycerol kinase (18:1(11Z)/18:1(11Z)) | ATP + 1,2-Diacyl-sn-glycerol (1,2-di-(11Z)-octadecenoyl, 18:1(11Z)/18:1(11Z)) → ADP + 1-(11Z)-octadecenoyl,2-(11Z)-octadecenoyl-sn-glycerol 3-phosphate + H+ | cytosol | - | Cre07.g312400.t1.1 or Cre07.g325550.t1.1 | -
PAPA181: phosphatidate phosphatase (18:1(11Z)/18:1(11Z)) | 1-(11Z)-octadecenoyl,2-(11Z)-octadecenoyl-sn-glycerol 3-phosphate + H2O → 1,2-Diacyl-sn-glycerol (1,2-di-(11Z)-octadecenoyl, 18:1(11Z)/18:1(11Z)) + Phosphate | cytosol | - | - | -
PLDAGAT18111Z18111Z1601: phospholipid: diacylglycerol acyltransferase (16:0) | 1-(11Z)-octadecenoyl,2-hexadecanoyl-sn-glycerol 3-phosphate + 1,2-Diacyl-sn-glycerol (1,2-di-(11Z)-octadecenoyl, 18:1(11Z)/18:1(11Z)) → 1-octadec-11-enoyl-sn-glycerol 3-phosphate + Triacylglycerol (18:1(11Z)/18:1(11Z)/16:0) | cytosol | - | Cre02.g106400.t1.1 | -
AGPATCOA18111Z160: 1-octadec-11-enoyl-sn-glycerol 3-phosphate O-acyltransferase (n-C16:0) (CoA substrate) | 1-octadec-11-enoyl-sn-glycerol 3-phosphate + Palmitoyl-CoA (n-C16:0CoA) → CoA + 1-(11Z)-octadecenoyl,2-hexadecanoyl-sn-glycerol 3-phosphate | cytosol | - | Cre09.g398289.t1.1 | -
PLDAGAT16018111Z1601: phospholipid: diacylglycerol acyltransferase (16:0) | 1-(11Z)-octadecenoyl,2-hexadecanoyl-sn-glycerol 3-phosphate + 1,2-Diacyl-sn-glycerol (1-hexadecanoyl,2-(11Z)-octadecenoyl, 16:0/18:1(11Z)) → 1-octadec-11-enoyl-sn-glycerol 3-phosphate + Triacylglycerol (16:0/18:1(11Z)/16:0) | cytosol | - | Cre02.g106400.t1.1 | -
AGPATCOA18111Z18111Z: 1-octadec-11-enoyl-sn-glycerol 3-phosphate O-acyltransferase ((11Z)-C18:1) (CoA substrate) | 1-octadec-11-enoyl-sn-glycerol 3-phosphate + (11Z)-octadecenoyl-coa → CoA + 1-(11Z)-octadecenoyl,2-(11Z)-octadecenoyl-sn-glycerol 3-phosphate | cytosol | - | Cre09.g398289.t1.1 | -
PLDAGAT16018111Z18111Z2: phospholipid: diacylglycerol acyltransferase (18:1(11Z)) | 1-(11Z)-octadecenoyl,2-(11Z)-octadecenoyl-sn-glycerol 3-phosphate + 1,2-Diacyl-sn-glycerol (1-hexadecanoyl,2-(11Z)-octadecenoyl, 16:0/18:1(11Z)) → 1-octadec-11-enoyl-sn-glycerol 3-phosphate + Triacylglycerol (16:0/18:1(11Z)/18:1(11Z)) | cytosol | - | Cre02.g106400.t1.1 | -
AGPATCOA18111Z1819Z: 1-octadec-11-enoyl-sn-glycerol 3-phosphate O-acyltransferase ((9Z)-C18:1) (CoA substrate) | 1-octadec-11-enoyl-sn-glycerol 3-phosphate + (9Z)-octadecenoyl-coa → CoA + 1-(11Z)-octadecenoyl,2-(9Z)-octadecenoyl-sn-glycerol 3-phosphate | cytosol | - | Cre09.g398289.t1.1 | -
PAPA18111Z1819Z: phosphatidate phosphatase (18:1(11Z)/18:1(9Z)) | 1-(11Z)-octadecenoyl,2-(9Z)-octadecenoyl-sn-glycerol 3-phosphate + H2O → 1,2-Diacyl-sn-glycerol (1-(11Z)-octadecenoyl,2-(9Z)-octadecenoyl, 18:1(11Z)/18:1(9Z)) + Phosphate | cytosol | - | - | -
ACOADAGAT18111Z1819Z160: acyl-CoA: diacylglycerol acyltransferase (16:0) | 1,2-Diacyl-sn-glycerol (1-(11Z)-octadecenoyl,2-(9Z)-octadecenoyl, 18:1(11Z)/18:1(9Z)) + Palmitoyl-CoA (n-C16:0CoA) → Triacylglycerol (18:1(11Z)/18:1(9Z)/16:0) + CoA | cytosol | - | Cre01.g045903.t1.1 or Cre12.g557750.t1.1 or Cre03.g205050.t1.2 or Cre09.g386912.t1.1 or Cre06.g299050.t1.2 or Cre02.g079050.t1.1 | -
TAGAH18111Z1819Z160: triacylglycerol acylhydrolase (18:1(11Z)/18:1(9Z)/16:0) | Triacylglycerol (18:1(11Z)/18:1(9Z)/16:0) + H2O → 1,2-Diacyl-sn-glycerol (1-(11Z)-octadecenoyl,2-(9Z)-octadecenoyl, 18:1(11Z)/18:1(9Z)) + Hexadecanoate (n-C16:0) + H+ | cytosol | - | Cre01.g002400.t1.1 or Cre03.g144524.t1.1 or Cre14.g611552.t1.1 or Cre14.g615550.t1.1 or Cre09.g391986.t1.1 or Cre03.g193500.t1.2 or Cre05.g234801.t1.1 or Cre06.g275150.t1.2 or Cre07.g325150.t1.1 or Cre12.g541352.t1.1 or Cre12.g541352.t2.1 or Cre12.g498750.t1.1 or Cre17.g698600.t1.1 or Cre17.g699100.t1.1 or Cre07.g322900.t1.1 | -
ACOADAGAT18111Z1819Z180: acyl-CoA: diacylglycerol acyltransferase (18:0) | 1,2-Diacyl-sn-glycerol (1-(11Z)-octadecenoyl,2-(9Z)-octadecenoyl, 18:1(11Z)/18:1(9Z)) + octadecanoyl-coa → Triacylglycerol (18:1(11Z)/18:1(9Z)/18:0) + CoA | cytosol | - | Cre01.g045903.t1.1 or Cre12.g557750.t1.1 or Cre03.g205050.t1.2 or Cre09.g386912.t1.1 or Cre06.g299050.t1.2 or Cre02.g079050.t1.1 | -